Lactobacillus parabrevis strain LMG 11984 (Tjmoutinho/Lactobacillus): Purine metabolism
Organism: Levilactobacillus parabrevis
56 reactions and 37 genes.
The model file names no subsystems; reactions are grouped by the subsystem or pathway that their identifiers have in BiGG, VMH, KEGG or MetaCyc, so a group may be only a fragment of its pathway.

reaction | equation | compartment | EC | gene rule | PMID
rxn00062_c: ATP phosphohydrolase (protein-secreting) | H2O + ATP -> ADP + Phosphate + H+ | cytosol | 3.6.1.15, 3.6.1.3, 3.6.1.5 | 357278_._3_._peg_._428 or 357278_._3_._peg_._455 | -
rxn00140_c: Adenosine 3',5'-phosphate 5'-nucleotidohydrolase | H2O + cAMP <-> AMP + H+ | cytosol | 3.1.4.17, 3.1.4.53 | 357278_._3_._peg_._1045 | -
rxn00242_c: guanosine-3',5'-bis(diphosphate) 3'-diphosphohydrolase | H2O + Guanosine 3',5'-bis(diphosphate) -> PPi + GDP | cytosol | 3.1.7.2 | 357278_._3_._peg_._2144 | -
rxn00097_c: ATP:AMP phosphotransferase | ATP + AMP + H+ <-> 2 ADP | cytosol | 2.7.4.3 | 357278_._3_._peg_._1626 | -
rxn05234_c: 2'-Deoxyguanosine 5'-triphosphate:oxydized-thioredoxin 2'-oxidoreductase | GTP + trdrd -> H2O + dGTP + trdox | cytosol | 1.17.4.2 | 357278_._3_._peg_._1690 | -
rxn01353_c: ATP:dGDP phosphotransferase | ATP + dGDP <-> ADP + dGTP | cytosol | 2.7.4.6 | 357278_._3_._peg_._2211 | -
rxn04457_c: rxn04457 | 5-Hydroxy-2-oxo-4-ureido-2,5-dihydro-1H-imidazole-5-carboxylate -> CO2 + (R)-Allantoin | cytosol | - | - | -
rxn01444_c: ATP:deoxyguanosine 5'-phosphotransferase | ATP + Deoxyguanosine <-> ADP + H+ + dGMP | cytosol | 2.7.1.113 | ((357278_._3_._peg_._1245 or 357278_._3_._peg_._544) and (357278_._3_._peg_._1245 or 357278_._3_._peg_._544)) or (357278_._3_._peg_._1245 or 357278_._3_._peg_._544) | -
rxn01509_c: ATP:(d)GMP phosphotransferase | ATP + H+ + dGMP <-> ADP + dGDP | cytosol | 2.7.4.12, 2.7.4.8 | 357278_._3_._peg_._281 or 357278_._3_._peg_._281 | -
rxn00927_c: Adenosine ribohydrolase | H2O + Adenosine <-> D-Ribose + Adenine | cytosol | 3.2.2.1, 3.2.2.7, 3.2.2.8 | 357278_._3_._peg_._1180 or 357278_._3_._peg_._2008 or 357278_._3_._peg_._32 | -
rxn01545_c: Xanthosine ribohydrolase | H2O + Xanthosine <-> D-Ribose + XAN | cytosol | 3.2.2.1, 3.2.2.8 | 357278_._3_._peg_._1180 or 357278_._3_._peg_._2008 or 357278_._3_._peg_._32 | -
rxn01299_c: Inosine ribohydrolase | H2O + Inosine <-> D-Ribose + HYXN | cytosol | 3.2.2.1, 3.2.2.2, 3.2.2.8 | 357278_._3_._peg_._1180 or 357278_._3_._peg_._2008 or 357278_._3_._peg_._32 | -
rxn01226_c: Guanosine ribohydrolase | H2O + Guanosine <-> D-Ribose + Guanine | cytosol | 3.2.2.1, 3.2.2.8 | 357278_._3_._peg_._1180 or 357278_._3_._peg_._2008 or 357278_._3_._peg_._32 | -
rxn01548_c: guanosine:phosphate alpha-D-ribosyltransferase | Phosphate + Guanosine <-> Guanine + Ribose 1-phosphate | cytosol | 2.4.2.1, 2.4.2.15 | 357278_._3_._peg_._920 | -
rxn00915_c: GMP:diphosphate 5-phospho-alpha-D-ribosyltransferase | PRPP + Guanine -> PPi + H+ + GMP | cytosol | 2.4.2.22, 2.4.2.7, 2.4.2.8 | 357278_._3_._peg_._1861 | -
rxn00837_c: inosine-5'-phosphate:NADP+ oxidoreductase (aminating) | NADPH + 2 H+ + GMP -> NADP + NH3 + IMP | cytosol | 1.6.6.8, 1.7.1.7 | 357278_._3_._peg_._1792 | -
rxn00838_c: IMP:L-aspartate ligase (GDP-forming) | GTP + L-Aspartate + IMP -> Phosphate + GDP + 2 H+ + Adenylosuccinate | cytosol | 6.3.4.4 | 357278_._3_._peg_._1793 | -
rxn00800_c: N6-(1,2-dicarboxyethyl)AMP AMP-lyase (fumarate-forming) | Adenylosuccinate <-> AMP + Fumarate | cytosol | 4.3.2.2 | 357278_._3_._peg_._1794 or 357278_._3_._peg_._1794 | -
rxn03136_c: 1-(5'-Phosphoribosyl)-5-amino-4-(N-succinocarboxamide)-imidazole AMP-lyase | SAICAR <-> H+ + Fumarate + AICAR | cytosol | 4.3.2.2 | 357278_._3_._peg_._1794 or 357278_._3_._peg_._1794 | -
rxn03137_c: 10-Formyltetrahydrofolate:5'-phosphoribosyl-5-amino-4-imidazolecarboxamide formyltransferase | 10-Formyltetrahydrofolate + AICAR <-> Tetrahydrofolate + FAICAR | cytosol | 2.1.2.3 | 357278_._3_._peg_._2419 and 357278_._3_._peg_._2419 | -
rxn00832_c: IMP 1,2-hydrolase (decyclizing) | H2O + IMP <-> FAICAR | cytosol | 2.1.2.3, 3.5.4.10 | 357278_._3_._peg_._2419 and 357278_._3_._peg_._2419 | -
rxn00834_c: IMP:NAD+ oxidoreductase | H2O + NAD + IMP <-> NADH + H+ + XMP | cytosol | 1.1.1.205 | 357278_._3_._peg_._1034 | -
rxn00917_c: Xanthosine-5'-phosphate:L-glutamine amido-ligase (AMP-forming) | H2O + ATP + L-Glutamine + XMP -> PPi + AMP + L-Glutamate + 3 H+ + GMP | cytosol | 6.3.5.2 | - | -
rxn00920_c: Guanosine 3',5'-cyclic phosphate 5'-nucleotidohydrolase | H2O + cGMP <-> H+ + GMP | cytosol | 3.1.4.17, 3.1.4.35 | 357278_._3_._peg_._1045 | -
rxn00239_c: ATP:GMP phosphotransferase | ATP + H+ + GMP <-> ADP + GDP | cytosol | 2.7.4.8 | 357278_._3_._peg_._281 or 357278_._3_._peg_._281 | -
rxn01446_c: Deoxyguanosine:orthophosphate ribosyltransferase | Phosphate + Deoxyguanosine <-> Guanine + deoxyribose-1-phosphate | cytosol | 2.4.2.1, 2.4.2.4 | 357278_._3_._peg_._920 | -
rxn01225_c: Guanine aminohydrolase | H2O + H+ + Guanine -> NH3 + XAN | cytosol | 3.5.4.3 | 357278_._3_._peg_._109 | -
rxn01544_c: XMP:pyrophosphate phosphoribosyltransferase | PRPP + XAN -> PPi + H+ + XMP | cytosol | 2.4.2.22, 2.4.2.8 | 357278_._3_._peg_._1861 or 357278_._3_._peg_._908 | -
rxn01649_c: Xanthosine:orthophosphate ribosyltransferase | Phosphate + Xanthosine <-> XAN + Ribose 1-phosphate | cytosol | 2.4.2.-, 2.4.2.1 | 357278_._3_._peg_._920 | -
rxn01358_c: inosine:phosphate alpha-D-ribosyltransferase | Phosphate + Inosine <-> HYXN + Ribose 1-phosphate | cytosol | 2.4.2.1, 2.4.2.15 | 357278_._3_._peg_._920 | -
rxn00836_c: IMP:diphosphate phospho-D-ribosyltransferase | PRPP + HYXN -> PPi + H+ + IMP | cytosol | 2.4.2.8 | 357278_._3_._peg_._1861 | -
rxn01985_c: Deoxyinosine:orthophosphate ribosyltransferase | Phosphate + Deoxyinosine <-> HYXN + deoxyribose-1-phosphate | cytosol | 2.4.2.1, 2.4.2.4 | 357278_._3_._peg_._920 | -
rxn01859_c: Deoxyadenosine:orthophosphate ribosyltransferase | Phosphate + Deoxyadenosine <-> Adenine + deoxyribose-1-phosphate | cytosol | 2.4.2.1 | 357278_._3_._peg_._920 | -
rxn00139_c: AMP:diphosphate phospho-D-ribosyltransferase | PRPP + Adenine -> PPi + AMP + H+ | cytosol | 2.4.2.7, 2.4.2.8 | 357278_._3_._peg_._1839 | -
rxn01138_c: Adenosine:phosphate alpha-D-ribosyltransferase | Phosphate + Adenosine <-> Adenine + Ribose 1-phosphate | cytosol | 2.4.2.1 | 357278_._3_._peg_._920 | -
rxn06205_c: urate-3-ribonucleoside:phosphate D-ribosyltransferase | Phosphate + Urate-3-ribonucleoside <-> Urate + Ribose 1-phosphate | cytosol | 2.4.2.16 | 357278_._3_._peg_._922 | -
rxn00237_c: ATP:GDP phosphotransferase | ATP + GDP <-> ADP + GTP | cytosol | 2.7.4.6 | 357278_._3_._peg_._2211 | -
rxn00515_c: ATP:IDP phosphotransferase | ATP + IDP <-> ADP + ITP | cytosol | 2.7.4.6 | 357278_._3_._peg_._2211 | -
rxn00775_c: ADPribose ribophosphohydrolase | H2O + ADPribose -> AMP + 2 H+ + ribose-5-phosphate | cytosol | 3.6.1.-, 3.6.1.13, 3.6.1.21 | 357278_._3_._peg_._190 | -
rxn01508_c: ATP:deoxyadenosine 5'-phosphotransferase | ATP + Deoxyadenosine <-> ADP + H+ + dAMP | cytosol | 2.7.1.76 | (357278_._3_._peg_._1245 or 357278_._3_._peg_._544) and (357278_._3_._peg_._1245 or 357278_._3_._peg_._544) | -
rxn01127_c: ATP:dAMP phosphotransferase | ATP + H+ + dAMP <-> ADP + dADP | cytosol | 2.7.4.11, 2.7.4.3 | 357278_._3_._peg_._1626 | -
rxn00839_c: ATP:dADP phosphotransferase | ATP + dADP <-> ADP + dATP | cytosol | 2.7.4.6 | 357278_._3_._peg_._2211 | -
rxn05231_c: 2'-Deoxyadenosine 5'-diphosphate:oxidized-thioredoxin 2'-oxidoreductase | ADP + trdrd -> H2O + dADP + trdox | cytosol | 1.17.4.1 | 357278_._3_._peg_._786 and 357278_._3_._peg_._787 and 357278_._3_._peg_._943 | -
rxn00303_c: ATP:GTP 3'-diphosphotransferase | ATP + GTP <-> AMP + 2 H+ + Guanosine 5'-triphosphate,3'-diphosphate | cytosol | 2.7.6.5 | 357278_._3_._peg_._2144 or (357278_._3_._peg_._2365 or 357278_._3_._peg_._501) | -
rxn02521_c: 2',3'-Cyclic AMP 3'-nucleotidohydrolase | H2O + 2',3'-Cyclic AMP -> H+ + 3'-AMP | cytosol | 3.1.4.16 | 357278_._3_._peg_._1735 or 357278_._3_._peg_._72 | -
rxn03483_c: 2',3'-Cyclic GMP 3'-nucleotidohydrolase | H2O + 2',3'-Cyclic GMP -> H+ + Gp | cytosol | 3.1.4.16 | 357278_._3_._peg_._1735 or 357278_._3_._peg_._72 | -
rxn00134_c: ATP:adenosine 5'-phosphotransferase | ATP + Adenosine <-> ADP + AMP + H+ | cytosol | 2.7.1.20, 2.7.1.74 | 357278_._3_._peg_._1579 | -
rxn05233_c: 2'-Deoxyguanosine 5'-diphosphate:oxidized-thioredoxin 2'-oxidoreductase | GDP + trdrd -> H2O + dGDP + trdox | cytosol | 1.17.4.1 | 357278_._3_._peg_._786 and 357278_._3_._peg_._787 and 357278_._3_._peg_._943 | -
rxn00114_c: ATP:carbamate phosphotransferase | ATP + CO2 + NH3 <-> ADP + 2 H+ + Carbamoylphosphate | cytosol | 2.7.2.2 | 357278_._3_._peg_._313 or 357278_._3_._peg_._350 | -
rxn01747_c: allantoate amidinohydrolase (decarboxylating) | H2O + 2 H+ + Allantoate -> CO2 + NH3 + Ureidoglycine | cytosol | 3.5.3.9 | 357278_._3_._peg_._319 | -
rxn03842_c: Ureidoglycine aminohydrolase | H2O + Ureidoglycine <-> NH3 + Ureidoglycolate | cytosol | 3.5.3.-, 3.5.3.26 | 357278_._3_._peg_._319 | -
rxn02103_c: (S)-Ureidoglycolate:NADP+ oxidoreductase | NADP + Ureidoglycolate <-> NADPH + H+ + Oxalurate | cytosol | 1.1.1.154 | 357278_._3_._peg_._317 or 357278_._3_._peg_._317 | -
rxn02102_c: (S)-Ureidoglycolate:NAD+ oxidoreductase | NAD + Ureidoglycolate <-> NADH + H+ + Oxalurate | cytosol | 1.1.1.154, 1.1.1.350 | 357278_._3_._peg_._317 or 357278_._3_._peg_._317 | -
rxn01858_c: Deoxyadenosine aminohydrolase | H2O + H+ + Deoxyadenosine -> NH3 + Deoxyinosine | cytosol | 3.5.4.4 | 357278_._3_._peg_._109 | -
rxn01137_c: Adenosine aminohydrolase | H2O + H+ + Adenosine -> NH3 + Inosine | cytosol | 3.5.4.4 | 357278_._3_._peg_._109 | -
rxn05232_c: 2'-Deoxyadenosine 5'-triphosphate:oxydized-thioredoxin 2'-oxidoreductase | ATP + trdrd -> H2O + dATP + trdox | cytosol | 1.17.4.2 | 357278_._3_._peg_._1690 | -

Genes: 357278_._3_._peg_._1861, 357278_._3_._peg_._428, 357278_._3_._peg_._455, 357278_._3_._peg_._920, 357278_._3_._peg_._1794, 357278_._3_._peg_._1045, 357278_._3_._peg_._2144, 357278_._3_._peg_._1792, 357278_._3_._peg_._1626, 357278_._3_._peg_._1690, 357278_._3_._peg_._317, 357278_._3_._peg_._1245, 357278_._3_._peg_._544, 357278_._3_._peg_._1180, 357278_._3_._peg_._2008, 357278_._3_._peg_._32, 357278_._3_._peg_._1839, 357278_._3_._peg_._2211, 357278_._3_._peg_._1793, 357278_._3_._peg_._281, 357278_._3_._peg_._908, 357278_._3_._peg_._2419, 357278_._3_._peg_._190, 357278_._3_._peg_._319, 357278_._3_._peg_._922, 357278_._3_._peg_._786, 357278_._3_._peg_._787, 357278_._3_._peg_._943, 357278_._3_._peg_._2365, 357278_._3_._peg_._501, 357278_._3_._peg_._1735, 357278_._3_._peg_._72, 357278_._3_._peg_._1034, 357278_._3_._peg_._1579, 357278_._3_._peg_._313, 357278_._3_._peg_._350, 357278_._3_._peg_._109